Nicotinate and nicotinamide metabolism in Bacillus subtilis subsp. subtilis str. 168
Subsystem of Bacillus_subtilis_subsp._subtilis_str._168_SEED_model (yw595/SEED), a genome-scale metabolic model of Bacillus subtilis subsp. subtilis str. 168. It holds 11 reactions and 10 genes.
The model file names no subsystems; reactions are grouped by the subsystem or pathway that their identifiers have in BiGG, VMH, KEGG or MetaCyc, so a group may be only a fragment of its pathway.

1. L-aspartate oxidase, EC 1.4.3.16
   O2 + L-Aspartate => H2O2 + H+ + Iminoaspartate  (cytosol)
   Genes: peg.2790

2. quinolinate synthase, EC 2.5.1.72
   Glycerone-phosphate + Iminoaspartate => 2 H2O + Phosphate + H+ + Quinolinate  (cytosol)
   Genes: peg.2788

3. Nicotinate-nucleotide:pyrophosphate phosphoribosyltransferase, EC 2.4.2.19
   2 H+ + PRPP + Quinolinate => CO2 + PPi + Nicotinate ribonucleotide  (cytosol)
   Genes: peg.2789

4. Nicotinate D-ribonucleotide:pyrophosphate phosphoribosyltransferase, EC 2.4.2.11
   PPi + Nicotinate ribonucleotide <=> H+ + PRPP + Niacin  (cytosol)
   Genes: peg.3178

5. ATP:nicotinamide-nucleotide adenylyltransferase, EC 2.7.7.18
   ATP + Nicotinate ribonucleotide <=> PPi + Deamido-NAD  (cytosol)
   Genes: peg.2567

6. Deamino-NAD+:ammonia ligase (AMP-forming), EC 6.3.1.5, 6.3.5.1
   ATP + NH3 + Deamido-NAD => NAD + PPi + AMP  (cytosol)
   Genes: peg.314

7. Nicotinamide ribonucleotide phosphohydrolase, EC 3.1.3.5
   H2O + Nicotinamide ribonucleotide => Phosphate + H+ + N-Ribosylnicotinamide  (cytosol)
   Genes: unknown gene

8. N-Ribosylnicotinamide:orthophosphate ribosyltransferase, EC 2.4.2.1
   Phosphate + N-Ribosylnicotinamide <=> Nicotinamide + Ribose 1-phosphate  (cytosol)
   Genes: (peg.1967) or (peg.2354)

9. Nicotinamide amidohydrolase, EC 3.5.1.19, 3.5.1.4
   H2O + Nicotinamide => NH3 + Niacin  (cytosol)
   Genes: peg.3179

10. ATP:nicotinamide-nucleotide adenylyltransferase, EC 2.7.7.18
   ATP + Nicotinamide ribonucleotide <=> NAD + PPi  (cytosol)
   Genes: peg.2567

11. ATP:NAD+ 2'-phosphotransferase, EC 2.7.1.23
   ATP + NAD <=> NADP + ADP  (cytosol)
   Genes: peg.1162